KBase model GCF_000269945.1: Oxidative Phosphorylation
Organism: Lactococcus garvieae Lg2
9 reactions and 11 genes.
The model file names no subsystems; reactions are grouped by the subsystem or pathway that their identifiers have in BiGG, VMH, KEGG or MetaCyc, so a group may be only a fragment of its pathway.

reaction | equation | compartment | EC | gene rule | PMID
rxn10118_c0: hydrogenase (ubiquinone-8: 2 protons) | 2 H+ [cytosol] + H2 [cytosol] + Ubiquinone-8 [cytosol] -> 2 H+ [extracellular space] + Ubiquinol-8 [cytosol] | several | 1.18.99.1 | LCGL_RS17230 and LCGL_RS17235 | -
rxn08976_c0: quinone reductase | NADH + H+ + 2-Demethylmenaquinone 8 -> NAD + 2-Demethylmenaquinol 8 | cytosol | 1.6.5.2, 1.6.5.3 | LCGL_RS13550 and LCGL_RS17680 and LCGL_RS17020 | -
rxn10124_c0: NADH dehydrogenase (demethylmenaquinone-8 & 2.8 protons) | NADH [cytosol] + 3.8 H+ [cytosol] + 2-Demethylmenaquinone 8 [cytosol] <-> NAD [cytosol] + 2.8 H+ [extracellular space] + 2-Demethylmenaquinol 8 [cytosol] | several | 1.6.5.3 | LCGL_RS13300 | -
rxn08792_c0: lactate oxidation | L-Lactate + Ubiquinone-8 -> Pyruvate + Ubiquinol-8 | cytosol | 1.1.2.3 | LCGL_RS12095 and LCGL_RS16585 and LCGL_RS10870 | -
rxn08971_c0: NADH dehydrogenase (menaquinone-8 & 0 protons) | NADH + H+ + Menaquinone 8 -> NAD + Menaquinol 8 | cytosol | 1.6.5.3 | LCGL_RS13550 and LCGL_RS17680 and LCGL_RS17020 | -
rxn10806_c0: cytochrome oxidase bd (menaquinol-8: 2 protons) | 0.5 O2 [cytosol] + 2 H+ [cytosol] + Menaquinol 8 [cytosol] -> H2O [cytosol] + 2 H+ [extracellular space] + Menaquinone 8 [cytosol] | several | - | (LCGL_RS17235 and LCGL_RS17230) or LCGL_RS17225 | -
rxn10123_c0: NADH dehydrogenase (menaquinone-8 & 2 protons) | NADH [cytosol] + 3 H+ [cytosol] + Menaquinone 8 [cytosol] -> NAD [cytosol] + 2 H+ [extracellular space] + Menaquinol 8 [cytosol] | several | 1.6.5.3 | LCGL_RS13300 | -
rxn08557_c0: glycerol-3-phosphate dehydrogenase (menaquinone-8) | Glycerol-3-phosphate + Menaquinone 8 -> Glycerone-phosphate + Menaquinol 8 | cytosol | 1.1.99.5 | LCGL_RS14020 | -
rxn08793_c0: L-Lactate dehydrogenase (menaquinone) | L-Lactate + Menaquinone 8 -> Pyruvate + Menaquinol 8 | cytosol | 1.1.2.3 | LCGL_RS12095 and LCGL_RS16585 and LCGL_RS10870 | -

Genes: LCGL_RS17230, LCGL_RS17235, LCGL_RS13550, LCGL_RS17680, LCGL_RS17020, LCGL_RS12095, LCGL_RS16585, LCGL_RS10870, LCGL_RS13300, LCGL_RS14020, LCGL_RS17225